Starch and sucrose metabolism in Staphylococcus aureus M0622
Subsystem of AGORA2 Staphylococcus aureus M0622, a genome-scale metabolic model of Staphylococcus aureus M0622, version 2.01. It holds 5 reactions and 3 genes.

reaction | equation | compartment | EC | gene rule | PMID
beta-fructofuranosidase | H2O + Sucrose 6-phosphate => D-Fructose + D-Glucose 6-phosphate | cytosol | 3.2.1.26 | - | -
Alpha-Glucosidase | H2O + Maltose => 2 D-glucose | cytosol | 3.2.1.20 | U33_RS10985 | -
maltose-6-phosphate hydrolase | H2O + Maltose 6-phosphate => D-Glucose 6-phosphate + D-glucose | cytosol | 3.2.1.122 | - | -
maltose O-acetyltransferase | Acetyl-CoA + Maltose <=> Acetyl-maltose + CoA | cytosol | 2.3.1.79 | U33_RS16475 | -
trehalose-6-phosphate hydrolase | H2O + alpha,alpha-Trehalose 6-phosphate => D-Glucose 6-phosphate + D-glucose | cytosol | 3.2.1.93 | U33_RS05975 | -